Organism: Saccharomyces cerevisiae S288C
Source: YMDB

Reactions of these enzymes among the pathway's metabolites:
1. PA(15:1(9Z)/15:1(9Z)) + Hydrogen Ion + Cytidine triphosphate => Pyrophosphate + CDP-DG(15:1(9Z)/15:1(9Z)); enzyme: Phosphatidate cytidylyltransferase (CDS1), Phosphatidate cytidylyltransferase, mitochondrial (TAM41)
2. CDP-DG(15:1(9Z)/15:1(9Z)) + Glycerol 3-phosphate => PGP(15:1(9Z)/15:1(9Z)) + Hydrogen Ion + Cytidine monophosphate; enzyme: CDP-diacylglycerol--glycerol-3-phosphate 3-phosphatidyltransferase (PGS1)
3. PGP(15:1(9Z)/15:1(9Z)) + Water => Phosphate + PG(15:1(9Z)/15:1(9Z)); enzyme: Phosphatidylglycerophosphatase GEP4, mitochondrial (GEP4)
4. PG(15:1(9Z)/15:1(9Z)) + CDP-DG(16:1(11Z)/26:0) => Cytidine monophosphate + Hydrogen Ion + CL(15:1(9Z)/15:1(9Z)/16:1(11Z)/26:0); enzyme: Cardiolipin synthase (CRD1)
5. CL(15:1(9Z)/15:1(9Z)/16:1(11Z)/26:0) => 1-MLCL(0:0/16:0/16:0/16:0); enzyme: Cld1p (N1P9W4)
6. 2-MLCL(16:0/16:0/16:0/0:0) => CL(15:1(9Z)/15:1(9Z)/16:1(11Z)/26:0); enzyme: Taz1p (N1NWI7)

Proteins:
Probable 1-acyl-sn-glycerol-3-phosphate acyltransferase (SLC1, YDL052C, P33333); Glycerol-3-phosphate O-acyltransferase 1 (GPT1, YBL011W, P32784); Glycerol-3-phosphate O-acyltransferase 2 (GPT2, YKR067W, P36148); Lysophospholipid acyltransferase (ALE1, YOR175C, Q08548); CDP-diacylglycerol--glycerol-3-phosphate 3-phosphatidyltransferase (PGS1, YCL004W, P25578); Phosphatidate cytidylyltransferase (CDS1, YBR029C, P38221); Cardiolipin synthase (CRD1, YDL142C, Q07560); Lipase 5 (TGL5, YOR081C, Q12043); Lipase 4 (TGL4, YKR089C, P36165); Phosphatidylglycerophosphatase GEP4, mitochondrial (GEP4, YHR100C, P38812); Taz1p (N1NWI7); Cld1p (N1P9W4); Mitochondrial distribution and morphology protein 35 (MDM35, YKL053C-A, O60200); Mitochondrial distribution and morphology protein 10 (MDM10, YAL010C, P18409); Maintenance of mitochondrial morphology protein 1 (MMM1, YLL006W, P41800); Mitochondrial distribution and morphology protein 34 (MDM34, YGL219C, P53083); Phosphatidate cytidylyltransferase, mitochondrial (TAM41, YGR046W, P53230); Protein UPS1, mitochondrial (UPS1, YLR193C, Q05776); Lysophosphatidic acid:oleoyl-CoA acyltransferase 1 (LOA1, YPR139C, Q06508); Mitochondrial distribution and morphology protein 12 (MDM12, YOL009C, Q92328)

Metabolites:
Coenzyme A; Glycerol 3-phosphate; Pyrophosphate; LPA(16:0/0:0); Cytidine triphosphate; Palmityl-CoA; Dihydroxyacetone phosphate; Cytidine monophosphate; NADPH; NADP; hexadec-2-enoyl-CoA; palmitoyl-CoA; hydron; water; phosphate; PA(16:0/16:1(9Z)); CL(15:1(9Z)/15:1(9Z)/16:1(11Z)/26:0); 1-MLCL(0:0/16:0/16:0/16:0); 2-MLCL(16:0/16:0/16:0/0:0); CDP-DG(15:1(9Z)/15:1(9Z)); CDP-DG(16:1(11Z)/26:0); PA(15:1(9Z)/15:1(9Z)); PGP(15:1(9Z)/15:1(9Z)); PG(15:1(9Z)/15:1(9Z)); Glycerone phosphate

Pathway: Cardiolipin Biosynthesis CL(15:1(9Z)/15:1(9Z)/16:1(11Z)/26:0) (PW012258)